One subsystem of AGORA 1.03 Lactobacillus sakei subsp. sakei 23K, a genome-scale metabolic model of Lactobacillus sakei subsp. sakei 23K: 6 reactions and 5 genes.

- cytosine + H2O + H+ → Ammonium + uracil in the cytosol. Cytosine Deaminase (EC 3.5.4.1), encoded by 314315.21.peg.1185 or 314315.21.peg.1186.
- phosphate + Uridine ⇌ alpha-D-Ribose 1-phosphate + uracil in the cytosol. Pyrimidine-Nucleoside Phosphorylase (Uracil) (EC 2.4.2.2, 2.4.2.3), encoded by 314315.21.peg.782.
- cytosine + alpha-D-Ribose 1-phosphate ⇌ Cytidine + phosphate in the cytosol. pyrimidine nucleoside phosphorylase cytosine, encoded by 314315.21.peg.782.
- dCMP + H2O + H+ ⇌ dUMP + Ammonium in the cytosol. DCMP Deaminase (EC 3.5.4.12), encoded by 314315.21.peg.1044.
- dUTP + H2O → dUMP + H+ + Diphosphate in the cytosol. DUTP Diphosphatase (EC 3.6.1.-, 3.6.1.23, 3.6.1.9), encoded by 314315.21.peg.1655.
- 5-Methylcytosine + H2O + H+ → Ammonium + Thymine in the cytosol. 5-Methylcytosine aminohydrolase, encoded by 314315.21.peg.1185 or 314315.21.peg.1186.

Subsystem: Pyrimidine catabolism